Lreu_se (Lactobacillus_reuteri_MM41A_GEM): Glycine, serine and threonine metabolism
Organism: Limosilactobacillus reuteri
13 reactions and 15 genes.
The model file names no subsystems; reactions are grouped by the subsystem or pathway that their identifiers have in BiGG, VMH, KEGG or MetaCyc, so a group may be only a fragment of its pathway.

- ATP + L-Aspartate ⇌ ADP + 4-Phospho-L-aspartate in the cytosol_0. ATP:L-aspartate 4-phosphotransferase (EC 2.7.2.4), encoded by MBLCLPDI_00693.
- NADPH + H+ + 4-Phospho-L-aspartate → NADP + Phosphate + L-Aspartate4-semialdehyde in the cytosol_0. L-Aspartate-4-semialdehyde:NADP+ oxidoreductase (phosphorylating) (EC 1.2.1.11), encoded by MBLCLPDI_00700 or MBLCLPDI_00700.
- ATP + Glycerate ⇌ ADP + H+ + 3-Phosphoglycerate in the cytosol_0. ATP:(R)-glycerate 3-phosphotransferase (EC 2.7.1.31), encoded by MBLCLPDI_00704.
- NADP + Choline ⇌ NADPH + H+ + Betaine aldehyde in the cytosol_0. rxn12191 (EC 1.1.1.-, 1.1.1.1), encoded by MBLCLPDI_01693 or MBLCLPDI_00350 or MBLCLPDI_01648 or MBLCLPDI_01747.
- NAD + Choline ⇌ NADH + H+ + Betaine aldehyde in the cytosol_0. choline dehydrogenase (EC 1.1.1.1), encoded by MBLCLPDI_01747 or MBLCLPDI_01648 or MBLCLPDI_01693 or MBLCLPDI_00350.
- H2O + Cystathionine → NH3 + L-Cysteine + 2-Oxobutyrate in the cytosol_0. L cystathionine cysteine lyase deaminating 2 oxobutanoate forming (EC 4.4.1.1), encoded by MBLCLPDI_00320.
- L-Serine + H+ + H2S ⇌ H2O + L-Cysteine in the cytosol_0. L serine hydro lyase adding hydrogen sulfide L cysteine forming (EC 4.2.1.22), encoded by MBLCLPDI_01711.
- Acetaldehyde + Glycine → L-Threonine in the cytosol_0. L threonine acetaldehyde lyase glycine forming (EC 4.1.2.5), encoded by unknown gene.
- L-Serine → NH3 + Pyruvate in the cytosol_0. L-serine ammonia-lyase (EC 4.2.1.13, 4.3.1.17, 4.3.1.19), encoded by MBLCLPDI_01200 and MBLCLPDI_01201.
- NAD + Dihydrolipolprotein ⇌ NADH + H+ + Lipoylprotein in the cytosol_0. dihydrolipoylprotein:NAD+ oxidoreductase (EC 1.8.1.4), encoded by (MBLCLPDI_00524 and unknown gene) or (MBLCLPDI_00524 and unknown genes.
- H2O + Glycine + 5-10-Methylenetetrahydrofolate ⇌ L-Serine + Tetrahydrofolate in the cytosol_0. 5,10-Methylenetetrahydrofolate:glycine hydroxymethyltransferase (EC 2.1.2.1), encoded by MBLCLPDI_00504.
- L-Serine + Indoleglycerol phosphate → H2O + L-Tryptophan + Glyceraldehyde3-phosphate in the cytosol_0. L serine hydro lyase adding 1 C indol 3 ylglycerol 3 phosphate L tryptophan and glyceraldehyde 3 phosphate forming (EC 4.2.1.20), encoded by MBLCLPDI_01857.
- Tetrahydrofolate + S-Aminomethyldihydrolipoylprotein → NH3 + 5-10-Methylenetetrahydrofolate + Dihydrolipolprotein in the cytosol_0. S aminomethyldihydrolipoylprotein 6S tetrahydrofolate aminomethyltransferase ammonia forming (EC 2.1.2.10), encoded by (MBLCLPDI_00524 and unknown gene) or MBLCLPDI_00149.

Genes: MBLCLPDI_01200, MBLCLPDI_01201, MBLCLPDI_00524, MBLCLPDI_00693, MBLCLPDI_00704, MBLCLPDI_00504, MBLCLPDI_00700, MBLCLPDI_01693, MBLCLPDI_00350, MBLCLPDI_01648, MBLCLPDI_01747, MBLCLPDI_01711, MBLCLPDI_00149, MBLCLPDI_00320, MBLCLPDI_01857